Pathway: Caprolactam degradation - Escherichia coli O157:H7 Sakai (EHEC)
KEGG pathway ecs00930
Organism: Escherichia coli O157:H7 Sakai (EHEC) (Prokaryotes > Bacteria > Enterobacteria > Escherichia)
Derived from the reference map by orthology, which does not show that the pathway is active here.
Class: Metabolism > Xenobiotics biodegradation and metabolism

## Reactions
5-Carboxy-2-pentenoyl-CoA => (3S)-3-Hydroxyadipyl-CoA. 5-Carboxy-2-pentenoyl-CoA + H2O <=> (3S)-3-Hydroxyadipyl-CoA (R06942, EC 4.2.1.17). Catalysed by 3-hydroxyacyl-CoA dehydrogenase / enoyl-CoA hydratase / 3-hydroxybutyryl-CoA epimerase: fadJ (ECs_3224); 3-hydroxyacyl-CoA dehydrogenase / enoyl-CoA hydratase / 3-hydroxybutyryl-CoA epimerase / enoyl-CoA isomerase: fadB (ECs_4774).
(3S)-3-Hydroxyadipyl-CoA => 3-Oxoadipyl-CoA. (3S)-3-Hydroxyadipyl-CoA + NAD+ <=> 3-Oxoadipyl-CoA + NADH + H+ (R06941, EC 1.1.1.35). Catalysed by 3-hydroxyacyl-CoA dehydrogenase / enoyl-CoA hydratase / 3-hydroxybutyryl-CoA epimerase: fadJ; 3-hydroxyacyl-CoA dehydrogenase / enoyl-CoA hydratase / 3-hydroxybutyryl-CoA epimerase / enoyl-CoA isomerase: fadB.
